AGORA2 Helicobacter pylori Hp H 6: Transport, periplasmatic
Organism: Helicobacter pylori Hp H 6
208 reactions.
Reactions are grouped by the subsystem they have in other AGORA2 strains.

1. 7-Aminoclonazepam diffusion extracellular to periplasm (7A_CZPtex)
   7-Aminoclonazepam [extracellular] ⇌ 7-Aminoclonazepam [periplasm]

2. 7-Aminoclonazepam transport, reversible, hypothetical reaction, periplasmatic (t7ACZPpp)
   7-Aminoclonazepam [periplasm] ⇌ 7-Aminoclonazepam [cytoplasm]

3. acetoacetate diffusion extracellular to periplasm (ACACtex)
   Acetoacetate [extracellular] ⇌ Acetoacetate [periplasm]

4. Acetoacetate Transport via Proton Symport, periplasmatic (ACACt2pp)
   Acetoacetate [periplasm] + H+ [periplasm] ⇌ Acetoacetate [cytoplasm] + H+ [cytoplasm]

5. acetate diffusion extracellular to periplasm (ACtex)
   Acetate [extracellular] ⇌ Acetate [periplasm]

6. Acetate Reversible Transport via Proton Symport, periplasmatic (ACt2rpp)
   Acetate [periplasm] + H+ [periplasm] ⇌ Acetate [cytoplasm] + H+ [cytoplasm]

7. Adenine diffusion extracellular to periplasm (ADEtex)
   Adenine [extracellular] ⇌ Adenine [periplasm]

8. Adenosylcobalamin diffusion extracellular to periplasm (ADOCBLtex)
   Adenosylcobalamin [extracellular] ⇌ Adenosylcobalamin [periplasm]

9. Adenosylcobalamin transport via ABC system, periplasmatic (ADOCBLabcpp)
   Adenosylcobalamin [periplasm] + ATP [cytoplasm] + H2O [cytoplasm] → Adenosylcobalamin [cytoplasm] + ADP [cytoplasm] + H+ [cytoplasm] + phosphate [cytoplasm]

10. 2-Oxoglutarate diffusion extracellular to periplasm (AKGtex)
   2-Oxoglutarate [extracellular] ⇌ 2-Oxoglutarate [periplasm]

11. 2-oxoglutarate reversible transport via symport, periplasmatic (AKGt2rpp)
   2-Oxoglutarate [periplasm] + H+ [periplasm] ⇌ 2-Oxoglutarate [cytoplasm] + H+ [cytoplasm]

12. L-alanyl-L-aspartate diffusion extracellular to periplasm (ALAASPtex)
   L-alanyl-L-aspartate [extracellular] ⇌ L-alanyl-L-aspartate [periplasm]

13. L-alanyl-L-aspartate transport via ABC system, periplasmatic (ALAASPabcpp)
   L-alanyl-L-aspartate [periplasm] + ATP [cytoplasm] + H2O [cytoplasm] → ADP [cytoplasm] + L-alanyl-L-aspartate [cytoplasm] + H+ [cytoplasm] + phosphate [cytoplasm]

14. L-alanyl-L-glutamine diffusion extracellular to periplasm (ALAGLNtex)
   L-alanyl-L-glutamine [extracellular] ⇌ L-alanyl-L-glutamine [periplasm]

15. L-alanyl-L-glutamine transport via ABC system, periplasmatic (ALAGLNabcpp)
   L-alanyl-L-glutamine [periplasm] + ATP [cytoplasm] + H2O [cytoplasm] → ADP [cytoplasm] + L-alanyl-L-glutamine [cytoplasm] + H+ [cytoplasm] + phosphate [cytoplasm]

16. L-alanyl-L-glutamate diffusion extracellular to periplasm (ALAGLUtex)
   L-alanyl-L-glutamate [extracellular] ⇌ L-alanyl-L-glutamate [periplasm]

17. L-alanyl-L-glutamate transport via ABC system, periplasmatic (ALAGLUabcpp)
   L-alanyl-L-glutamate [periplasm] + ATP [cytoplasm] + H2O [cytoplasm] → ADP [cytoplasm] + L-alanyl-L-glutamate [cytoplasm] + H+ [cytoplasm] + phosphate [cytoplasm]

18. L-alanylglycine diffusion extracellular to periplasm (ALAGLYtex)
   L-alanylglycine [extracellular] ⇌ L-alanylglycine [periplasm]

19. L-alanylglycine transport via ABC system, periplasmatic (ALAGLYabcpp)
   L-alanylglycine [periplasm] + ATP [cytoplasm] + H2O [cytoplasm] → ADP [cytoplasm] + L-alanylglycine [cytoplasm] + H+ [cytoplasm] + phosphate [cytoplasm]

20. L-alanyl-L-histidine diffusion extracellular to periplasm (ALAHIStex)
   L-alanyl-L-histidine [extracellular] ⇌ L-alanyl-L-histidine [periplasm]

21. L-alanyl-L-histidine transport via ABC system, periplasmatic (ALAHISabcpp)
   L-alanyl-L-histidine [periplasm] + ATP [cytoplasm] + H2O [cytoplasm] → ADP [cytoplasm] + L-alanyl-L-histidine [cytoplasm] + H+ [cytoplasm] + phosphate [cytoplasm]

22. L-alanyl-L-leucine diffusion extracellular to periplasm (ALALEUtex)
   L-alanyl-L-leucine [extracellular] ⇌ L-alanyl-L-leucine [periplasm]

23. L-alanyl-L-leucine transport via ABC system, periplasmatic (ALALEUabcpp)
   L-alanyl-L-leucine [periplasm] + ATP [cytoplasm] + H2O [cytoplasm] → ADP [cytoplasm] + L-alanyl-L-leucine [cytoplasm] + H+ [cytoplasm] + phosphate [cytoplasm]

24. L-alanyl-L-threonine diffusion extracellular to periplasm (ALATHRtex)
   L-alanyl-L-threonine [extracellular] ⇌ L-alanyl-L-threonine [periplasm]

25. L-alanyl-L-threonine transport via ABC system, periplasmatic (ALATHRabcpp)
   L-alanyl-L-threonine [periplasm] + ATP [cytoplasm] + H2O [cytoplasm] → ADP [cytoplasm] + L-alanyl-L-threonine [cytoplasm] + H+ [cytoplasm] + phosphate [cytoplasm]

26. L-alanine diffusion extracellular to periplasm (ALA_Ltex)
   L-alanine [extracellular] ⇌ L-alanine [periplasm]

27. L-Alanine Reversible Transport via Proton Symport, periplasmatic (ALAt2rpp)
   L-alanine [periplasm] + H+ [periplasm] ⇌ L-alanine [cytoplasm] + H+ [cytoplasm]

28. 7-Amino Nitrozepam diffusion extracellular to periplasm (ANZPtex)
   7-Amino Nitrozepam [extracellular] ⇌ 7-Amino Nitrozepam [periplasm]

29. 7-Amino Nitrozepam transport, reversible, hypothetical reaction, periplasmatic (tANZPpp)
   7-Amino Nitrozepam [periplasm] ⇌ 7-Amino Nitrozepam [cytoplasm]

30. L-arginine diffusion extracellular to periplasm (ARG_Ltex)
   L-arginine [extracellular] ⇌ L-arginine [periplasm]

31. L-arginine transport via ABC system, periplasmatic (ARGabcpp), EC 3.6.3.21
   L-arginine [periplasm] + ATP [cytoplasm] + H2O [cytoplasm] → ADP [cytoplasm] + L-arginine [cytoplasm] + H+ [cytoplasm] + phosphate [cytoplasm]

32. L-asparagine diffusion extracellular to periplasm (ASN_Ltex)
   L-asparagine [extracellular] ⇌ L-asparagine [periplasm]

33. L-asparagine reversible transport via proton symport, periplasmatic (ASNt2rpp)
   L-asparagine [periplasm] + H+ [periplasm] ⇌ L-asparagine [cytoplasm] + H+ [cytoplasm]

34. L-aspartate diffusion extracellular to periplasm (ASP_Ltex)
   L-aspartate [extracellular] ⇌ L-aspartate [periplasm]

35. L-aspartate reversible transport via proton symport, periplasmatic (ASPt2rpp)
   L-aspartate [periplasm] + H+ [periplasm] ⇌ L-aspartate [cytoplasm] + H+ [cytoplasm]

36. Biotin diffusion extracellular to periplasm (BTNtex)
   Biotin [extracellular] ⇌ Biotin [periplasm]

37. butyrate diffusion extracellular to periplasm (BUTtex)
   Butyrate [extracellular] ⇌ Butyrate [periplasm]

38. Butyrate Transport via Proton Symport, Reversible, periplasmatic (BUTt2rpp)
   Butyrate [periplasm] + H+ [periplasm] ⇌ Butyrate [cytoplasm] + H+ [cytoplasm]

39. Benzamide transport via proton symport, periplasm (BZAMt2rpp)
   Benzamide [periplasm] + H+ [periplasm] ⇌ Benzamide [cytoplasm] + H+ [cytoplasm]

40. beta-glucuronidase reaction product export Benzoate, periplasmatic (BZtepp)
   benzoate [cytoplasm] → benzoate [periplasm]

41. benzoate diffusion extracellular to periplasm (BZtex)
   benzoate [extracellular] ⇌ benzoate [periplasm]

42. chenodeoxycholate diffusion extracellular to periplasm (C02528tex)
   chenodeoxycholate [extracellular] ⇌ chenodeoxycholate [periplasm]

43. calcium(2+) diffusion extracellular to periplasm (CA2tex), EC 3.6.3.8
   calcium(2+) [extracellular] ⇌ calcium(2+) [periplasm]

44. Calcium transport via proton antiport, irreversible, periplasmatic (CAt4ipp)
   calcium(2+) [periplasm] + H+ [cytoplasm] → calcium(2+) [cytoplasm] + H+ [periplasm]

45. L-cysteinylglycine diffusion extracellular to periplasm (CGLYtex)
   L-cysteinylglycine [extracellular] ⇌ L-cysteinylglycine [periplasm]

46. L-cysteinylglycine transport via ABC system, periplasmatic (CGLYabcpp)
   ATP [cytoplasm] + L-cysteinylglycine [periplasm] + H2O [cytoplasm] → ADP [cytoplasm] + L-cysteinylglycine [cytoplasm] + H+ [cytoplasm] + phosphate [cytoplasm]

47. Chloramphenicol diffusion extracellular to periplasm (CHLPHNCLtex)
   Chloramphenicol [extracellular] ⇌ Chloramphenicol [periplasm]

48. Chloramphenicol transport, reversible, hypothetical reaction, periplasmatic (tCAPpp)
   Chloramphenicol [periplasm] ⇌ Chloramphenicol [cytoplasm]

49. Cholate diffusion extracellular to periplasm (CHOLATEtex)
   Cholate [extracellular] ⇌ Cholate [periplasm]

50. Chloride diffusion extracellular to periplasm (CLtex)
   Chloride [extracellular] ⇌ Chloride [periplasm]

51. Major Facilitator(MFS) TCDB:2.A.1.14.6, periplasmatic (r2137pp)
   Chloride [periplasm] ⇌ Chloride [cytoplasm]

52. carbon dioxide diffusion extracellular to periplasm (CO2tex)
   CO2 [extracellular] ⇌ CO2 [periplasm]

53. CO2 Transporter via Diffusion, periplasmatic (CO2tpp)
   CO2 [periplasm] ⇌ CO2 [cytoplasm]

54. Co2+ diffusion extracellular to periplasm (COBALT2tex)
   Co2+ [extracellular] ⇌ Co2+ [periplasm]

55. cobalt transport in/out via permease (no H+), periplasmatic (COBALTt5pp)
   Co2+ [cytoplasm] ⇌ Co2+ [periplasm]

56. Cu2+ diffusion extracellular to periplasm (CU2tex)
   Cu2+ [extracellular] ⇌ Cu2+ [periplasm]

57. Copper transport via ABC system, periplasmatic (Cuabcpp)
   ATP [cytoplasm] + Cu2+ [periplasm] + H2O [cytoplasm] → ADP [cytoplasm] + Cu2+ [cytoplasm] + H+ [cytoplasm] + phosphate [cytoplasm]

58. L-cysteine diffusion extracellular to periplasm (CYS_Ltex)
   L-cysteine [extracellular] ⇌ L-cysteine [periplasm]

59. L-cysteine reversible transport via proton symport, periplasmatic (CYSt2rpp)
   L-cysteine [periplasm] + H+ [periplasm] ⇌ L-cysteine [cytoplasm] + H+ [cytoplasm]

60. Clonazepam diffusion extracellular to periplasm (CZPtex)
   Clonazepam [extracellular] ⇌ Clonazepam [periplasm]

61. Clonazepam transport, reversible, hypothetical reaction, periplasmatic (tCZPpp)
   Clonazepam [periplasm] ⇌ Clonazepam [cytoplasm]

62. deoxycholic acid diffusion extracellular to periplasm (DCHACtex)
   deoxycholic acid [extracellular] ⇌ deoxycholic acid [periplasm]

63. glycochenodeoxycholate diffusion extracellular to periplasm (DGCHOLtex)
   glycochenodeoxycholate [extracellular] ⇌ glycochenodeoxycholate [periplasm]

64. Fe2+ diffusion extracellular to periplasm (FE2tex)
   Fe2+ [extracellular] ⇌ Fe2+ [periplasm]

65. iron (II) transport via ABC system, periplasmatic (FE2abcpp)
   ATP [cytoplasm] + Fe2+ [periplasm] + H2O [cytoplasm] → ADP [cytoplasm] + Fe2+ [cytoplasm] + H+ [cytoplasm] + phosphate [cytoplasm]

66. Fe3+ diffusion extracellular to periplasm (FE3tex)
   Fe3+ [extracellular] ⇌ Fe3+ [periplasm]

67. iron (III) transport via ABC system, periplasmatic (FE3abcpp), EC 3.6.3.30
   ATP [cytoplasm] + Fe3+ [periplasm] + H2O [cytoplasm] → ADP [cytoplasm] + Fe3+ [cytoplasm] + H+ [cytoplasm] + phosphate [cytoplasm]

68. Folate diffusion extracellular to periplasm (FOLtex)
   Folate [extracellular] ⇌ Folate [periplasm]

69. FOLt, periplasmatic (FOLtpp)
   Folate [periplasm] + H+ [periplasm] ⇌ Folate [cytoplasm] + H+ [cytoplasm]

70. Fumarate diffusion extracellular to periplasm (FUMtex)
   Fumarate [extracellular] ⇌ Fumarate [periplasm]

71. fumarate reversible transport via symport, periplasmatic (FUMt2rpp)
   Fumarate [periplasm] + H+ [periplasm] ⇌ Fumarate [cytoplasm] + H+ [cytoplasm]

72. D-Galactose diffusion extracellular to periplasm (GALtex)
   D-Galactose [extracellular] ⇌ D-Galactose [periplasm]

73. D-Galactose Transport via Proton Symport, periplasmatic (GALt2_2pp)
   D-Galactose [periplasm] + 2 H+ [periplasm] ⇌ D-Galactose [cytoplasm] + 2 H+ [cytoplasm]

74. Glycocholate diffusion extracellular to periplasm (GCHOLAtex)
   glycocholate [extracellular] ⇌ glycocholate [periplasm]

75. D-gluconate diffusion extracellular to periplasm (GLCNtex)
   D-gluconate [extracellular] ⇌ D-gluconate [periplasm]

76. D-gluconate transport via proton symport, reversible, periplasmatic (GLCNt2rpp)
   D-gluconate [periplasm] + H+ [periplasm] ⇌ D-gluconate [cytoplasm] + H+ [cytoplasm]

77. D-glucose diffusion extracellular to periplasm (GLC_Dtex)
   D-glucose [extracellular] ⇌ D-glucose [periplasm]

78. D-glucose transport in via proton symport, periplasmatic (GLCt2pp)
   D-glucose [periplasm] + H+ [periplasm] → D-glucose [cytoplasm] + H+ [cytoplasm]

79. L-glutamine diffusion extracellular to periplasm (GLN_Ltex)
   L-glutamine [extracellular] ⇌ L-glutamine [periplasm]

80. L-glutamine transport via ABC system, periplasmatic (GLNabcpp), EC 3.6.3.21
   ATP [cytoplasm] + L-glutamine [periplasm] + H2O [cytoplasm] → ADP [cytoplasm] + L-glutamine [cytoplasm] + H+ [cytoplasm] + phosphate [cytoplasm]

81. L-glutamate diffusion extracellular to periplasm (GLU_Ltex)
   L-glutamate [extracellular] ⇌ L-glutamate [periplasm]

82. Na+/glutamate symport (reversible), periplasmatic (GLUt4rpp)
   L-glutamate [periplasm] + Sodium [periplasm] ⇌ L-glutamate [cytoplasm] + Sodium [cytoplasm]

83. Glycyl-L-asparagine diffusion extracellular to periplasm (GLYASNtex)
   Glycyl-L-asparagine [extracellular] ⇌ Glycyl-L-asparagine [periplasm]

84. Glycyl-L-asparagine transport via ABC system, periplasmatic (GLYASNabcpp)
   ATP [cytoplasm] + Glycyl-L-asparagine [periplasm] + H2O [cytoplasm] → ADP [cytoplasm] + Glycyl-L-asparagine [cytoplasm] + H+ [cytoplasm] + phosphate [cytoplasm]

85. Glycyl-L-aspartate diffusion extracellular to periplasm (GLYASPtex)
   Glycyl-L-aspartate [extracellular] ⇌ Glycyl-L-aspartate [periplasm]

86. Glycyl-L-aspartate transport via ABC system, periplasmatic (GLYASPabcpp)
   ATP [cytoplasm] + Glycyl-L-aspartate [periplasm] + H2O [cytoplasm] → ADP [cytoplasm] + Glycyl-L-aspartate [cytoplasm] + H+ [cytoplasm] + phosphate [cytoplasm]

87. glycine betaine diffusion extracellular to periplasm (GLYBtex)
   glycine betaine [extracellular] ⇌ glycine betaine [periplasm]

88. Glycine betaine transport via ABC system, periplasmatic (GLYBabcpp)
   ATP [cytoplasm] + glycine betaine [periplasm] + H2O [cytoplasm] → ADP [cytoplasm] + glycine betaine [cytoplasm] + H+ [cytoplasm] + phosphate [cytoplasm]

89. Gly-Cys diffusion extracellular to periplasm (GLYCYStex)
   Gly-Cys [extracellular] ⇌ Gly-Cys [periplasm]

90. Gly-Cys ABC transporter, periplasmatic (GLYCYSabcpp)
   ATP [cytoplasm] + Gly-Cys [periplasm] + H2O [cytoplasm] → ADP [cytoplasm] + Gly-Cys [cytoplasm] + H+ [cytoplasm] + phosphate [cytoplasm]

91. Glycerol diffusion extracellular to periplasm (GLYCtex)
   Glycerol [extracellular] ⇌ Glycerol [periplasm]

92. Glycerol Transport via Channel, periplasmatic (GLYCtpp)
   Glycerol [cytoplasm] ⇌ Glycerol [periplasm]

93. Glycyl-L-glutamine diffusion extracellular to periplasm (GLYGLNtex)
   Glycyl-L-glutamine [extracellular] ⇌ Glycyl-L-glutamine [periplasm]

94. Glycyl-L-glutamine transport via ABC system, periplasmatic (GLYGLNabcpp)
   ATP [cytoplasm] + Glycyl-L-glutamine [periplasm] + H2O [cytoplasm] → ADP [cytoplasm] + Glycyl-L-glutamine [cytoplasm] + H+ [cytoplasm] + phosphate [cytoplasm]

95. Glycyl-L-glutamate diffusion extracellular to periplasm (GLYGLUtex)
   Glycyl-L-glutamate [extracellular] ⇌ Glycyl-L-glutamate [periplasm]

96. Glycyl-L-glutamate transport via ABC system, periplasmatic (GLYGLUabcpp)
   ATP [cytoplasm] + Glycyl-L-glutamate [periplasm] + H2O [cytoplasm] → ADP [cytoplasm] + Glycyl-L-glutamate [cytoplasm] + H+ [cytoplasm] + phosphate [cytoplasm]

97. Glycylleucine diffusion extracellular to periplasm (GLYLEUtex)
   Glycylleucine [extracellular] ⇌ Glycylleucine [periplasm]

98. Transport of Glycylleucine by the Apical Pept1 Amino Acid Transporters, periplasmatic (GLYLEUPEPT1tcpp)
   Glycylleucine [periplasm] + H+ [periplasm] → Glycylleucine [cytoplasm] + H+ [cytoplasm]

99. Glycyl-L-methionine diffusion extracellular to periplasm (GLYMETtex)
   Glycyl-L-methionine [extracellular] ⇌ Glycyl-L-methionine [periplasm]

100. Glycyl-L-methionine transport via ABC system, periplasmatic (GLYMETabcpp)
   ATP [cytoplasm] + Glycyl-L-methionine [periplasm] + H2O [cytoplasm] → ADP [cytoplasm] + Glycyl-L-methionine [cytoplasm] + H+ [cytoplasm] + phosphate [cytoplasm]

101. Glycylphenylalanine diffusion extracellular to periplasm (GLYPHEtex)
   Glycylphenylalanine [extracellular] ⇌ Glycylphenylalanine [periplasm]

102. Glycyl-L-phenylalanine transport via ABC system, periplasmatic (GLYPHEabcpp)
   ATP [cytoplasm] + Glycylphenylalanine [periplasm] + H2O [cytoplasm] → ADP [cytoplasm] + Glycylphenylalanine [cytoplasm] + H+ [cytoplasm] + phosphate [cytoplasm]

103. Glycylproline diffusion extracellular to periplasm (GLYPROtex)
   Glycylproline [extracellular] ⇌ Glycylproline [periplasm]

104. Glycyl-L-proline transport via ABC system, periplasmatic (GLYPROabcpp)
   ATP [cytoplasm] + Glycylproline [periplasm] + H2O [cytoplasm] → ADP [cytoplasm] + Glycylproline [cytoplasm] + H+ [cytoplasm] + phosphate [cytoplasm]

105. Glycyl-L-tyrosine diffusion extracellular to periplasm (GLYTYRtex)
   Glycyl-L-tyrosine [extracellular] ⇌ Glycyl-L-tyrosine [periplasm]

106. Glycyl-L-tyrosine transport via ABC system, periplasmatic (GLYTYRabcpp)
   ATP [cytoplasm] + Glycyl-L-tyrosine [periplasm] + H2O [cytoplasm] → ADP [cytoplasm] + Glycyl-L-tyrosine [cytoplasm] + H+ [cytoplasm] + phosphate [cytoplasm]

107. Glycine diffusion extracellular to periplasm (GLYtex)
   Glycine [extracellular] ⇌ Glycine [periplasm]

108. Water diffusion extracellular to periplasm (H2Otex)
   H2O [extracellular] ⇌ H2O [periplasm]

109. H2O Transport via Diffusion, periplasmatic (H2Otpp)
   H2O [periplasm] ⇌ H2O [cytoplasm]

110. Hydrogen sulfide diffusion extracellular to periplasm (H2Stex)
   Hydrogen sulfide [extracellular] ⇌ Hydrogen sulfide [periplasm]

111. h2s transport (diffusion), periplasmatic (H2Stpp)
   Hydrogen sulfide [periplasm] ⇌ Hydrogen sulfide [cytoplasm]

112. L-histidine diffusion extracellular to periplasm (HIS_Ltex)
   L-histidine [extracellular] ⇌ L-histidine [periplasm]

113. L-histidine reversible transport via proton symport, periplasmatic (HISt2rpp)
   H+ [periplasm] + L-histidine [periplasm] ⇌ H+ [cytoplasm] + L-histidine [cytoplasm]

114. Hypoxanthine diffusion extracellular to periplasm (HXANtex)
   Hypoxanthine [extracellular] ⇌ Hypoxanthine [periplasm]

115. Hypoxanthine Transport, periplasmatic (HYXNtpp)
   Hypoxanthine [periplasm] ⇌ Hypoxanthine [cytoplasm]

116. proton diffusion extracellular to periplasm (Htex)
   H+ [extracellular] ⇌ H+ [periplasm]

117. L-isoleucine diffusion extracellular to periplasm (ILE_Ltex)
   L-isoleucine [extracellular] ⇌ L-isoleucine [periplasm]

118. L-isoleucine reversible transport via proton symport, periplasmatic (ILEt2rpp)
   H+ [periplasm] + L-isoleucine [periplasm] ⇌ H+ [cytoplasm] + L-isoleucine [cytoplasm]

119. potassium diffusion extracellular to periplasm (Ktex)
   potassium [extracellular] ⇌ potassium [periplasm]

120. potassium transport via uniport reversible (facilitated diffusion), periplasmatic (Kt1rpp)
   potassium [periplasm] ⇌ potassium [cytoplasm]

121. ZN2t4, periplasmatic (ZN2t4pp)
   H+ [periplasm] + potassium [periplasm] + Zinc [cytoplasm] ⇌ H+ [cytoplasm] + potassium [cytoplasm] + Zinc [periplasm]

122. Zinc diffusion extracellular to periplasm (ZN2tex)
   Zinc [extracellular] ⇌ Zinc [periplasm]

123. L-lactate diffusion extracellular to periplasm (LAC_Ltex)
   L-lactate [extracellular] ⇌ L-lactate [periplasm]

124. L-Lactate Reversible Transport via Proton Symport, periplasmatic (L_LACt2rpp)
   H+ [periplasm] + L-lactate [periplasm] ⇌ H+ [cytoplasm] + L-lactate [cytoplasm]

125. L-leucine diffusion extracellular to periplasm (LEU_Ltex)
   L-leucine [extracellular] ⇌ L-leucine [periplasm]

126. L-leucine reversible transport via proton symport, periplasmatic (LEUt2rpp)
   H+ [periplasm] + L-leucine [periplasm] ⇌ H+ [cytoplasm] + L-leucine [cytoplasm]

127. L-lysine diffusion extracellular to periplasm (LYS_Ltex)
   L-lysine [extracellular] ⇌ L-lysine [periplasm]

128. L-lysine transport out via proton antiport reversible, periplasmatic (LYSt3rpp)
   H+ [periplasm] + L-lysine [cytoplasm] ⇌ H+ [cytoplasm] + L-lysine [periplasm]

129. Glycodeoxycholic Acid diffusion extracellular to periplasm (M01989tex)
   Glycodeoxycholic Acid [extracellular] ⇌ Glycodeoxycholic Acid [periplasm]

130. (S)-malate(2-) diffusion extracellular to periplasm (MAL_Ltex)
   L-malate [extracellular] ⇌ L-malate [periplasm]

131. L-malate reversible transport via proton symport, periplasmatic (MALt2rpp)
   H+ [periplasm] + L-malate [periplasm] ⇌ H+ [cytoplasm] + L-malate [cytoplasm]

132. L-methionyl-L-alanine diffusion extracellular to periplasm (METALAtex)
   L-methionyl-L-alanine [extracellular] ⇌ L-methionyl-L-alanine [periplasm]

133. L-methionyl-L-alanine transport via ABC system, periplasmatic (METALAabcpp)
   ATP [cytoplasm] + H2O [cytoplasm] + L-methionyl-L-alanine [periplasm] → ADP [cytoplasm] + H+ [cytoplasm] + L-methionyl-L-alanine [cytoplasm] + phosphate [cytoplasm]

134. L-methionine-R-sulfoxide diffusion extracellular to periplasm (METSOX_R_Ltex)
   L-methionine-R-sulfoxide [extracellular] ⇌ L-methionine-R-sulfoxide [periplasm]

135. L-methionine R-oxide transport via ABC system, periplasmatic (METSOX2abcpp)
   ATP [cytoplasm] + H2O [cytoplasm] + L-methionine-R-sulfoxide [periplasm] → ADP [cytoplasm] + H+ [cytoplasm] + L-methionine-R-sulfoxide [cytoplasm] + phosphate [cytoplasm]

136. L-Methionine Sulfoxide diffusion extracellular to periplasm (METSOX_S_Ltex)
   L-Methionine Sulfoxide [extracellular] ⇌ L-Methionine Sulfoxide [periplasm]

137. L-methionine S-oxide transport via ABC system, periplasmatic (METSOX1abcpp)
   ATP [cytoplasm] + H2O [cytoplasm] + L-Methionine Sulfoxide [periplasm] → ADP [cytoplasm] + H+ [cytoplasm] + L-Methionine Sulfoxide [cytoplasm] + phosphate [cytoplasm]

138. D-Methionine diffusion extracellular to periplasm (MET_Dtex)
   D-Methionine [extracellular] ⇌ D-Methionine [periplasm]

139. D-methionine transport via ABC system, periplasmatic (METDabcpp)
   ATP [cytoplasm] + H2O [cytoplasm] + D-Methionine [periplasm] → ADP [cytoplasm] + H+ [cytoplasm] + D-Methionine [cytoplasm] + phosphate [cytoplasm]

140. L-methionine diffusion extracellular to periplasm (MET_Ltex)
   L-methionine [extracellular] ⇌ L-methionine [periplasm]

141. L-methionine transport via ABC system, periplasmatic (METabcpp)
   ATP [cytoplasm] + H2O [cytoplasm] + L-methionine [periplasm] → ADP [cytoplasm] + H+ [cytoplasm] + L-methionine [cytoplasm] + phosphate [cytoplasm]

142. magnesium diffusion extracellular to periplasm (MG2tex)
   magnesium [extracellular] ⇌ magnesium [periplasm]

143. magnesium transport via ABC system, periplasmatic (MG2abcpp)
   ATP [cytoplasm] + H2O [cytoplasm] + magnesium [periplasm] → ADP [cytoplasm] + H+ [cytoplasm] + magnesium [cytoplasm] + phosphate [cytoplasm]

144. magnesium transport in/out via permease (no H+), periplasmatic (MGt5pp)
   magnesium [cytoplasm] ⇌ magnesium [periplasm]

145. Menaquinone Secretion/ Uptake (Menaquinone 8), periplasmatic (MK8tpp)
   Menaquinone 8 [cytoplasm] ⇌ Menaquinone 8 [periplasm]

146. Menaquinone 8 diffusion extracellular to periplasm (MQN8tex)
   Menaquinone 8 [extracellular] ⇌ Menaquinone 8 [periplasm]

147. Mn2+ diffusion extracellular to periplasm (MN2tex)
   Mn2+ [extracellular] ⇌ Mn2+ [periplasm]

148. manganese transport in via proton symport, periplasmatic (MNt2pp)
   H+ [periplasm] + Mn2+ [periplasm] → H+ [cytoplasm] + Mn2+ [cytoplasm]

149. Sodium diffusion extracellular to periplasm (NA1tex)
   Sodium [extracellular] ⇌ Sodium [periplasm]

150. nark, periplasmatic (NARKpp)
   Nitrite [cytoplasm] → Nitrite [periplasm]

151. Nitrite diffusion extracellular to periplasm (NO2tex)
   Nitrite [extracellular] ⇌ Nitrite [periplasm]

152. Sodium Proton Antiporter (H:Na Is 1:1), periplasmatic (NAt3_1pp)
   H+ [periplasm] + Sodium [cytoplasm] ⇌ H+ [cytoplasm] + Sodium [periplasm]

153. Nicotinamide transport by proton symport reversible, periplasmatic (NCAMt2rpp)
   H+ [cytoplasm] + Nicotinamide [cytoplasm] ⇌ H+ [periplasm] + Nicotinamide [periplasm]

154. Nicotinamide diffusion extracellular to periplasm (NCAMtex)
   Nicotinamide [extracellular] ⇌ Nicotinamide [periplasm]

155. Nitrosochloramphenicol diffusion extracellular to periplasm (NCHLPHNCLtex)
   Nitrosochloramphenicol [extracellular] ⇌ Nitrosochloramphenicol [periplasm]

156. Nitrosochloramphenicol transport, reversible, hypothetical reaction, periplasmatic (tNCAPpp)
   Nitrosochloramphenicol [periplasm] ⇌ Nitrosochloramphenicol [cytoplasm]

157. Transport of Ammonium ion, periplasmatic (NH4tbpp)
   Ammonium [periplasm] ⇌ Ammonium [cytoplasm]

158. Ammonium diffusion extracellular to periplasm (NH4tex)
   Ammonium [extracellular] ⇌ Ammonium [periplasm]

159. nickel diffusion extracellular to periplasm (NI2tex)
   nickel [extracellular] ⇌ nickel [periplasm]

160. nickel transport via ABC system, periplasmatic (NIabcpp)
   ATP [cytoplasm] + H2O [cytoplasm] + nickel [periplasm] → ADP [cytoplasm] + H+ [cytoplasm] + nickel [cytoplasm] + phosphate [cytoplasm]

161. Nitrazepam, Benzalin, Neozepam diffusion extracellular to periplasm (NZPtex)
   Nitrazepam, Benzalin, Neozepam [extracellular] ⇌ Nitrazepam, Benzalin, Neozepam [periplasm]

162. Nitrazepam transport, reversible, hypothetical reaction, periplasmatic (tNZPpp)
   Nitrazepam, Benzalin, Neozepam [periplasm] ⇌ Nitrazepam, Benzalin, Neozepam [cytoplasm]

163. O2 transport in via diffusion, periplasmatic (O2t5ipp)
   O2 [periplasm] → O2 [cytoplasm]

164. O2 diffusion extracellular to periplasm (O2tex)
   O2 [extracellular] ⇌ O2 [periplasm]

165. Protoheme diffusion extracellular to periplasm (PHEMEtex)
   Protoheme [extracellular] ⇌ Protoheme [periplasm]

166. Heme transport via ABC system, periplasmatic (HEMEtipp)
   ATP [cytoplasm] + H2O [cytoplasm] + Protoheme [periplasm] → ADP [cytoplasm] + H+ [cytoplasm] + Protoheme [cytoplasm] + phosphate [cytoplasm]

167. L-phenylalanine diffusion extracellular to periplasm (PHE_Ltex)
   L-phenylalanine [extracellular] ⇌ L-phenylalanine [periplasm]

168. L-phenylalanine reversible transport via proton symport, periplasmatic (PHEt2rpp)
   H+ [periplasm] + L-phenylalanine [periplasm] ⇌ H+ [cytoplasm] + L-phenylalanine [cytoplasm]

169. Pimelate diffusion extracellular to periplasm (PIMEtex)
   Pimelate [extracellular] ⇌ Pimelate [periplasm]

170. pimelate transport via diffusion, reversible, periplasmatic (PIMEtrpp)
   Pimelate [periplasm] ⇌ Pimelate [cytoplasm]

171. Transport of Orthophosphate, periplasmatic (PIt6bpp)
   H+ [periplasm] + phosphate [periplasm] ⇌ H+ [cytoplasm] + phosphate [cytoplasm]

172. hydrogenphosphate diffusion extracellular to periplasm (PItex)
   phosphate [extracellular] ⇌ phosphate [periplasm]

173. (R)-Pantothenate diffusion extracellular to periplasm (PNTO_Rtex)
   (R)-Pantothenate [extracellular] ⇌ (R)-Pantothenate [periplasm]

174. Pantothenate sodium symporter, periplasmatic (PNTOt4pp)
   Sodium [periplasm] + (R)-Pantothenate [periplasm] → Sodium [cytoplasm] + (R)-Pantothenate [cytoplasm]

175. Diphosphate export via proton symport, periplasmatic (PPIt2epp)
   H+ [cytoplasm] + Diphosphate [cytoplasm] → H+ [periplasm] + Diphosphate [periplasm]

176. Diphosphate diffusion extracellular to periplasm (PPItex)
   Diphosphate [extracellular] ⇌ Diphosphate [periplasm]

177. L-proline diffusion extracellular to periplasm (PRO_Ltex)
   L-proline [extracellular] ⇌ L-proline [periplasm]

178. L-proline transport via ABC system, periplasmatic (PROabcpp)
   ATP [cytoplasm] + H2O [cytoplasm] + L-proline [periplasm] → ADP [cytoplasm] + H+ [cytoplasm] + phosphate [cytoplasm] + L-proline [cytoplasm]

179. proline transporter, periplasmatic (PROt4rpp)
   Sodium [periplasm] + L-proline [periplasm] ⇌ Sodium [cytoplasm] + L-proline [cytoplasm]

180. Putrescine diffusion extracellular to periplasm (PTRCtex)
   Putrescine [extracellular] ⇌ Putrescine [periplasm]

181. putrescine transport in via proton symport, periplasmatic (PTRCt2pp)
   H+ [periplasm] + Putrescine [periplasm] → H+ [cytoplasm] + Putrescine [cytoplasm]

182. Pyridoxine diffusion extracellular to periplasm (PYDXNtex)
   Pyridoxine [extracellular] ⇌ Pyridoxine [periplasm]

183. Pyridoxine transport via ECF transporter, periplasmatic (PYDXNabcpp)
   ATP [cytoplasm] + H2O [cytoplasm] + Pyridoxine [periplasm] → ADP [cytoplasm] + H+ [cytoplasm] + phosphate [cytoplasm] + Pyridoxine [cytoplasm]

184. pyruvate diffusion extracellular to periplasm (PYRtex)
   Pyruvate [extracellular] ⇌ Pyruvate [periplasm]

185. Transport of Pyruvate Reversible via Proton Symport, periplasmatic (PYRt2rpp)
   H+ [periplasm] + Pyruvate [periplasm] ⇌ H+ [cytoplasm] + Pyruvate [cytoplasm]

186. Riboflavin diffusion extracellular to periplasm (RIBFLVtex)
   Riboflavin [extracellular] ⇌ Riboflavin [periplasm]

187. riboflavin transport in via proton symport reversible, periplasmatic (RIBFLVt2rpp)
   H+ [periplasm] + Riboflavin [periplasm] ⇌ H+ [cytoplasm] + Riboflavin [cytoplasm]

188. L-serine diffusion extracellular to periplasm (SER_Ltex)
   L-serine [extracellular] ⇌ L-serine [periplasm]

189. Major Facilitator (Mfs) Tcdb:2.A.18.8.1, periplasmatic (r2471pp)
   H+ [periplasm] + L-serine [periplasm] → H+ [cytoplasm] + L-serine [cytoplasm]

190. Major Facilitator (Mfs) Tcdb:2.A.1.44.1, periplasmatic (r2526pp)
   L-serine [periplasm] ⇌ L-serine [cytoplasm]

191. sulfate diffusion extracellular to periplasm (SO4tex)
   sulfate [extracellular] ⇌ sulfate [periplasm]

192. sulfate transport in via proton symport, periplasmatic (SO4t2pp)
   H+ [periplasm] + sulfate [periplasm] ⇌ H+ [cytoplasm] + sulfate [cytoplasm]

193. Spermidine diffusion extracellular to periplasm (SPMDtex)
   Spermidine [extracellular] ⇌ Spermidine [periplasm]

194. spermidine transport via ABC system, periplasmatic (SPMDabcpp), EC 3.6.3.31
   ATP [cytoplasm] + H2O [cytoplasm] + Spermidine [periplasm] → ADP [cytoplasm] + H+ [cytoplasm] + phosphate [cytoplasm] + Spermidine [cytoplasm]

195. Succinate diffusion extracellular to periplasm (SUCCtex)
   Succinate [extracellular] ⇌ Succinate [periplasm]

196. succinate transport via proton symport, periplasmatic (SUCCt2rpp)
   H+ [periplasm] + Succinate [periplasm] ⇌ H+ [cytoplasm] + Succinate [cytoplasm]

197. Taurine diffusion extracellular to periplasm (TAURtex)
   Taurine [extracellular] ⇌ Taurine [periplasm]

198. Taurocholate diffusion extracellular to periplasm (TCHOLAtex)
   taurocholate [extracellular] ⇌ taurocholate [periplasm]

199. taurochenodeoxycholate diffusion extracellular to periplasm (TDCHOLAtex)
   taurochenodeoxycholate [extracellular] ⇌ taurochenodeoxycholate [periplasm]

200. Taurodeoxycholic acid diffusion extracellular to periplasm (TDECHOLAtex)
   Taurodeoxycholic acid [extracellular] ⇌ Taurodeoxycholic acid [periplasm]

201. Thiamin diffusion extracellular to periplasm (THMtex)
   Thiamin [extracellular] ⇌ Thiamin [periplasm]

202. thiamine transport via ABC system, periplasmatic (THMabcpp)
   ATP [cytoplasm] + H2O [cytoplasm] + Thiamin [periplasm] → ADP [cytoplasm] + H+ [cytoplasm] + phosphate [cytoplasm] + Thiamin [cytoplasm]

203. Thymidine diffusion extracellular to periplasm (THYMDtex)
   Thymidine [extracellular] ⇌ Thymidine [periplasm]

204. Thymidine Transport in via Proton Symport Reversible, periplasmatic (THMDt2rpp)
   H+ [periplasm] + Thymidine [periplasm] ⇌ H+ [cytoplasm] + Thymidine [cytoplasm]

205. Urea diffusion extracellular to periplasm (UREAtex)
   Urea [extracellular] ⇌ Urea [periplasm]

206. Urea Transport via Facilitate Diffusion, periplasmatic (UREAtpp)
   Urea [periplasm] ⇌ Urea [cytoplasm]

207. L-valine diffusion extracellular to periplasm (VAL_Ltex)
   L-valine [extracellular] ⇌ L-valine [periplasm]

208. L-valine reversible transport via proton symport, periplasmatic (VALt2rpp)
   H+ [periplasm] + L-valine [periplasm] ⇌ H+ [cytoplasm] + L-valine [cytoplasm]